# Metabolic pathways - Wolbachia endosymbiont of Drosophila simulans wNo (part 1 of 3)
KEGG pathway wed01100
Organism: Wolbachia endosymbiont of Drosophila simulans wNo (Prokaryotes > Bacteria > Alphaproteobacteria > Wolbachia)
Genes are placed on KEGG's reference pathway by orthology. The organism may not use every step.
Class: Pathway map

Fatty acid biosynthesis, elongation (module M00083, complete in this genome)
(1) Acetyl-[acyl-carrier protein] + Malonyl-[acyl-carrier protein] <=> Acetoacetyl-[acp]. Acetyl-[acyl-carrier protein] + Malonyl-[acyl-carrier protein] <=> Acetoacetyl-[acp] + CO2 + Acyl-carrier protein (R04355, EC 2.3.1.179). Catalysed by 3-oxoacyl-[acyl-carrier-protein] synthase II: fabF (wNo_04200).
(2) Acetoacetyl-[acp] <=> (3R)-3-Hydroxybutanoyl-[acyl-carrier protein]. (3R)-3-Hydroxybutanoyl-[acyl-carrier protein] + NADP+ <=> Acetoacetyl-[acp] + NADPH + H+ (R04533, EC 1.1.1.100). Catalysed by 3-oxoacyl-[acyl-carrier protein] reductase: fabG (wNo_08540).
(3) (3R)-3-Hydroxybutanoyl-[acyl-carrier protein] <=> But-2-enoyl-[acyl-carrier protein]. (3R)-3-Hydroxybutanoyl-[acyl-carrier protein] <=> But-2-enoyl-[acyl-carrier protein] + H2O (R04428, EC 4.2.1.59). Catalysed by 3-hydroxyacyl-[acyl-carrier-protein] dehydratase: fabZ (wNo_07590).
(4) But-2-enoyl-[acyl-carrier protein] <=> Butyryl-[acp]. Butyryl-[acp] + NAD+ <=> But-2-enoyl-[acyl-carrier protein] + NADH + H+ (R04429, EC 1.3.1.9). Catalysed by enoyl-[acyl-carrier protein] reductase I: fabI (wNo_00550); enoyl-[acyl-carrier protein] reductase II: fabK (wNo_03290). Alternatively: Butyryl-[acp] + NADP+ <=> But-2-enoyl-[acyl-carrier protein] + NADPH + H+ (R04430, EC 1.3.1.10). Catalysed by enoyl-[acyl-carrier protein] reductase I: fabI.
(5) Butyryl-[acp] + Malonyl-[acyl-carrier protein] <=> 3-Oxohexanoyl-[acp]. Butyryl-[acp] + Malonyl-[acyl-carrier protein] <=> 3-Oxohexanoyl-[acp] + CO2 + Acyl-carrier protein (R04952, EC 2.3.1.179). Catalysed by 3-oxoacyl-[acyl-carrier-protein] synthase II: fabF.
(6) 3-Oxohexanoyl-[acp] <=> (3R)-3-Hydroxyhexanoyl-[acyl-carrier protein]. (3R)-3-Hydroxyhexanoyl-[acyl-carrier protein] + NADP+ <=> 3-Oxohexanoyl-[acp] + NADPH + H+ (R04953, EC 1.1.1.100). Catalysed by 3-oxoacyl-[acyl-carrier protein] reductase: fabG.
(7) (3R)-3-Hydroxyhexanoyl-[acyl-carrier protein] <=> trans-Hex-2-enoyl-[acp]. (3R)-3-Hydroxyhexanoyl-[acyl-carrier protein] <=> trans-Hex-2-enoyl-[acp] + H2O (R04954, EC 4.2.1.59). Catalysed by 3-hydroxyacyl-[acyl-carrier-protein] dehydratase: fabZ.
(8) trans-Hex-2-enoyl-[acp] <=> Hexanoyl-[acp]. Hexanoyl-[acp] + NAD+ <=> trans-Hex-2-enoyl-[acp] + NADH + H+ (R04955, EC 1.3.1.9). Catalysed by enoyl-[acyl-carrier protein] reductase I: fabI; enoyl-[acyl-carrier protein] reductase II: fabK. Alternatively: Hexanoyl-[acp] + NADP+ <=> trans-Hex-2-enoyl-[acp] + NADPH + H+ (R04956, EC 1.3.1.10). Catalysed by enoyl-[acyl-carrier protein] reductase I: fabI.
(9) Hexanoyl-[acp] + Malonyl-[acyl-carrier protein] <=> 3-Oxooctanoyl-[acp]. Hexanoyl-[acp] + Malonyl-[acyl-carrier protein] <=> 3-Oxooctanoyl-[acp] + CO2 + Acyl-carrier protein (R04957, EC 2.3.1.179). Catalysed by 3-oxoacyl-[acyl-carrier-protein] synthase II: fabF.
(10) 3-Oxooctanoyl-[acp] <=> (3R)-3-Hydroxyoctanoyl-[acyl-carrier protein]. (3R)-3-Hydroxyoctanoyl-[acyl-carrier protein] + NADP+ <=> 3-Oxooctanoyl-[acp] + NADPH + H+ (R04536, EC 1.1.1.100). Catalysed by 3-oxoacyl-[acyl-carrier protein] reductase: fabG.
(11) (3R)-3-Hydroxyoctanoyl-[acyl-carrier protein] <=> trans-Oct-2-enoyl-[acp]. (3R)-3-Hydroxyoctanoyl-[acyl-carrier protein] <=> trans-Oct-2-enoyl-[acp] + H2O (R04537, EC 4.2.1.59). Catalysed by 3-hydroxyacyl-[acyl-carrier-protein] dehydratase: fabZ.
(12) trans-Oct-2-enoyl-[acp] <=> Octanoyl-[acp]. Octanoyl-[acp] + NAD+ <=> trans-Oct-2-enoyl-[acp] + NADH + H+ (R04958, EC 1.3.1.9). Catalysed by enoyl-[acyl-carrier protein] reductase I: fabI; enoyl-[acyl-carrier protein] reductase II: fabK. Alternatively: Octanoyl-[acp] + NADP+ <=> trans-Oct-2-enoyl-[acp] + NADPH + H+ (R04959, EC 1.3.1.10). Catalysed by enoyl-[acyl-carrier protein] reductase I: fabI.
(13) Octanoyl-[acp] + Malonyl-[acyl-carrier protein] <=> 3-Oxodecanoyl-[acp]. Octanoyl-[acp] + Malonyl-[acyl-carrier protein] <=> 3-Oxodecanoyl-[acp] + CO2 + Acyl-carrier protein (R04960, EC 2.3.1.179). Catalysed by 3-oxoacyl-[acyl-carrier-protein] synthase II: fabF.
(14) 3-Oxodecanoyl-[acp] <=> (3R)-3-Hydroxydecanoyl-[acyl-carrier protein]. (3R)-3-Hydroxydecanoyl-[acyl-carrier protein] + NADP+ <=> 3-Oxodecanoyl-[acp] + NADPH (R04534, EC 1.1.1.100). Catalysed by 3-oxoacyl-[acyl-carrier protein] reductase: fabG.
(15) (3R)-3-Hydroxydecanoyl-[acyl-carrier protein] <=> trans-Dec-2-enoyl-[acp]. (3R)-3-Hydroxydecanoyl-[acyl-carrier protein] <=> trans-Dec-2-enoyl-[acp] + H2O (R04535, EC 4.2.1.59). Catalysed by 3-hydroxyacyl-[acyl-carrier-protein] dehydratase: fabZ.
(16) trans-Dec-2-enoyl-[acp] <=> Decanoyl-[acp]. Decanoyl-[acp] + NAD+ <=> trans-Dec-2-enoyl-[acp] + NADH + H+ (R04961, EC 1.3.1.9). Catalysed by enoyl-[acyl-carrier protein] reductase I: fabI; enoyl-[acyl-carrier protein] reductase II: fabK. Alternatively: Decanoyl-[acp] + NADP+ <=> trans-Dec-2-enoyl-[acp] + NADPH + H+ (R04962, EC 1.3.1.10). Catalysed by enoyl-[acyl-carrier protein] reductase I: fabI.
(17) Decanoyl-[acp] + Malonyl-[acyl-carrier protein] <=> 3-Oxododecanoyl-[acp]. Decanoyl-[acp] + Malonyl-[acyl-carrier protein] <=> 3-Oxododecanoyl-[acp] + CO2 + Acyl-carrier protein (R04963, EC 2.3.1.179). Catalysed by 3-oxoacyl-[acyl-carrier-protein] synthase II: fabF.
(18) 3-Oxododecanoyl-[acp] <=> (3R)-3-Hydroxydodecanoyl-[acyl-carrier protein]. (3R)-3-Hydroxydodecanoyl-[acyl-carrier protein] + NADP+ <=> 3-Oxododecanoyl-[acp] + NADPH + H+ (R04964, EC 1.1.1.100). Catalysed by 3-oxoacyl-[acyl-carrier protein] reductase: fabG.
(19) (3R)-3-Hydroxydodecanoyl-[acyl-carrier protein] <=> trans-Dodec-2-enoyl-[acp]. (3R)-3-Hydroxydodecanoyl-[acyl-carrier protein] <=> trans-Dodec-2-enoyl-[acp] + H2O (R04965, EC 4.2.1.59). Catalysed by 3-hydroxyacyl-[acyl-carrier-protein] dehydratase: fabZ.
(20) trans-Dodec-2-enoyl-[acp] <=> Dodecanoyl-[acyl-carrier protein]. Dodecanoyl-[acyl-carrier protein] + NAD+ <=> trans-Dodec-2-enoyl-[acp] + NADH + H+ (R04724, EC 1.3.1.9). Catalysed by enoyl-[acyl-carrier protein] reductase I: fabI; enoyl-[acyl-carrier protein] reductase II: fabK. Alternatively: Dodecanoyl-[acyl-carrier protein] + NADP+ <=> trans-Dodec-2-enoyl-[acp] + NADPH + H+ (R04725, EC 1.3.1.10). Catalysed by enoyl-[acyl-carrier protein] reductase I: fabI.
(21) Dodecanoyl-[acyl-carrier protein] + Malonyl-[acyl-carrier protein] <=> 3-Oxotetradecanoyl-[acp]. Dodecanoyl-[acyl-carrier protein] + Malonyl-[acyl-carrier protein] <=> 3-Oxotetradecanoyl-[acp] + CO2 + Acyl-carrier protein (R04726, EC 2.3.1.179). Catalysed by 3-oxoacyl-[acyl-carrier-protein] synthase II: fabF.
(22) 3-Oxotetradecanoyl-[acp] <=> (3R)-3-Hydroxytetradecanoyl-[acyl-carrier protein]. (3R)-3-Hydroxytetradecanoyl-[acyl-carrier protein] + NADP+ <=> 3-Oxotetradecanoyl-[acp] + NADPH + H+ (R04566, EC 1.1.1.100). Catalysed by 3-oxoacyl-[acyl-carrier protein] reductase: fabG.
(23) (3R)-3-Hydroxytetradecanoyl-[acyl-carrier protein] <=> trans-Tetradec-2-enoyl-[acp]. (3R)-3-Hydroxytetradecanoyl-[acyl-carrier protein] <=> trans-Tetradec-2-enoyl-[acp] + H2O (R04568, EC 4.2.1.59). Catalysed by 3-hydroxyacyl-[acyl-carrier-protein] dehydratase: fabZ.
(24) trans-Tetradec-2-enoyl-[acp] <=> Tetradecanoyl-[acp]. Tetradecanoyl-[acp] + NAD+ <=> trans-Tetradec-2-enoyl-[acp] + NADH + H+ (R04966, EC 1.3.1.9). Catalysed by enoyl-[acyl-carrier protein] reductase I: fabI; enoyl-[acyl-carrier protein] reductase II: fabK. Alternatively: Tetradecanoyl-[acp] + NADP+ <=> trans-Tetradec-2-enoyl-[acp] + NADPH + H+ (R04967, EC 1.3.1.10). Catalysed by enoyl-[acyl-carrier protein] reductase I: fabI.
(25) Tetradecanoyl-[acp] + Malonyl-[acyl-carrier protein] <=> 3-Oxohexadecanoyl-[acp]. Tetradecanoyl-[acp] + Malonyl-[acyl-carrier protein] <=> 3-Oxohexadecanoyl-[acp] + CO2 + Acyl-carrier protein (R04968, EC 2.3.1.179). Catalysed by 3-oxoacyl-[acyl-carrier-protein] synthase II: fabF.
(26) 3-Oxohexadecanoyl-[acp] <=> (3R)-3-Hydroxypalmitoyl-[acyl-carrier protein]. (3R)-3-Hydroxypalmitoyl-[acyl-carrier protein] + NADP+ <=> 3-Oxohexadecanoyl-[acp] + NADPH + H+ (R04543, EC 1.1.1.100). Catalysed by 3-oxoacyl-[acyl-carrier protein] reductase: fabG.
(27) (3R)-3-Hydroxypalmitoyl-[acyl-carrier protein] <=> trans-Hexadec-2-enoyl-[acp]. (3R)-3-Hydroxypalmitoyl-[acyl-carrier protein] <=> trans-Hexadec-2-enoyl-[acp] + H2O (R04544, EC 4.2.1.59). Catalysed by 3-hydroxyacyl-[acyl-carrier-protein] dehydratase: fabZ.
(28) trans-Hexadec-2-enoyl-[acp] <=> Hexadecanoyl-[acp]. Hexadecanoyl-[acp] + NAD+ <=> trans-Hexadec-2-enoyl-[acp] + NADH + H+ (R04969, EC 1.3.1.9). Catalysed by enoyl-[acyl-carrier protein] reductase I: fabI; enoyl-[acyl-carrier protein] reductase II: fabK. Alternatively: Hexadecanoyl-[acp] + NADP+ <=> trans-Hexadec-2-enoyl-[acp] + NADPH + H+ (R04970, EC 1.3.1.10). Catalysed by enoyl-[acyl-carrier protein] reductase I: fabI.

Citrate cycle (TCA cycle, Krebs cycle) (module M00009, complete in this genome)
(1) Acetyl-CoA + Oxaloacetate <=> Citrate. Citrate + CoA <=> Acetyl-CoA + H2O + Oxaloacetate (R00351, EC 2.3.3.1). Catalysed by citrate synthase: wNo_06790.
(2) Citrate <=> Isocitrate. Citrate <=> cis-Aconitate + H2O (R01325, EC 4.2.1.3). Catalysed by aconitate hydratase: acnA (wNo_06470). Then: Isocitrate <=> cis-Aconitate + H2O (R01900, EC 4.2.1.3). Catalysed by aconitate hydratase: acnA. Alternatively: Citrate <=> Isocitrate (R01324, EC 4.2.1.3). Catalysed by aconitate hydratase: acnA.
(3) Isocitrate <=> 2-Oxoglutarate. Isocitrate + NADP+ <=> Oxalosuccinate + NADPH + H+ (R01899, EC 1.1.1.42). Catalysed by isocitrate dehydrogenase: wNo_02520. Then: Oxalosuccinate <=> 2-Oxoglutarate + CO2 (R00268, EC 1.1.1.42). Catalysed by isocitrate dehydrogenase: wNo_02520. Alternatively: Isocitrate + NADP+ <=> 2-Oxoglutarate + CO2 + NADPH + H+ (R00267, EC 1.1.1.42). Catalysed by isocitrate dehydrogenase: wNo_02520.
(4) 2-Oxoglutarate + Enzyme N6-(lipoyl)lysine => [Dihydrolipoyllysine-residue succinyltransferase] S-succinyldihydrolipoyllysine. 2-Oxoglutarate + Thiamin diphosphate <=> 3-Carboxy-1-hydroxypropyl-ThPP + CO2 (R00621, EC 1.2.4.2). Catalysed by 2-oxoglutarate dehydrogenase E1 component: sucA (wNo_01850). Then: 3-Carboxy-1-hydroxypropyl-ThPP + Enzyme N6-(lipoyl)lysine <=> [Dihydrolipoyllysine-residue succinyltransferase] S-succinyldihydrolipoyllysine + Thiamin diphosphate (R03316, EC 1.2.4.2). Catalysed by 2-oxoglutarate dehydrogenase E1 component: sucA. Alternatively: 2-Oxoglutarate + Enzyme N6-(lipoyl)lysine <=> [Dihydrolipoyllysine-residue succinyltransferase] S-succinyldihydrolipoyllysine + CO2 (R01700, EC 1.2.4.2). Catalysed by 2-oxoglutarate dehydrogenase E1 component: sucA.
(5) [Dihydrolipoyllysine-residue succinyltransferase] S-succinyldihydrolipoyllysine => Succinyl-CoA + Enzyme N6-(dihydrolipoyl)lysine. Succinyl-CoA + Enzyme N6-(dihydrolipoyl)lysine <=> CoA + [Dihydrolipoyllysine-residue succinyltransferase] S-succinyldihydrolipoyllysine (R02570, EC 2.3.1.61). Catalysed by 2-oxoglutarate dehydrogenase E2 component (dihydrolipoamide succinyltransferase): sucB (wNo_00930).
(6) Enzyme N6-(dihydrolipoyl)lysine <=> Enzyme N6-(lipoyl)lysine. Enzyme N6-(dihydrolipoyl)lysine + NAD+ <=> Enzyme N6-(lipoyl)lysine + NADH + H+ (R07618, EC 1.8.1.4). Catalysed by dihydrolipoyl dehydrogenase: lpdA1 (wNo_00330), lpdA2 (wNo_05260).
(7) Succinyl-CoA <=> Succinate. ATP + Succinate + CoA <=> ADP + Orthophosphate + Succinyl-CoA (R00405, EC 6.2.1.5). Catalysed by succinyl-CoA synthetase alpha subunit: sucD (wNo_05670); succinyl-CoA synthetase beta subunit: sucC (wNo_05660).
(8) Succinate <=> Fumarate. Quinone + Succinate <=> Hydroquinone + Fumarate (R02164, EC 1.3.5.1). Catalysed by succinate dehydrogenase flavoprotein subunit: sdhA (wNo_02290); succinate dehydrogenase iron-sulfur subunit: sdhB (wNo_02820); succinate dehydrogenase cytochrome b subunit: sdhC (wNo_06260); succinate dehydrogenase membrane anchor subunit: sdhD (wNo_06270).
(9) Fumarate <=> (S)-Malate. (S)-Malate <=> Fumarate + H2O (R01082, EC 4.2.1.2). Catalysed by fumarate hydratase, class II: fumC (wNo_11170).
(10) (S)-Malate <=> Oxaloacetate. (S)-Malate + NAD+ <=> Oxaloacetate + NADH + H+ (R00342, EC 1.1.1.37). Catalysed by malate dehydrogenase: mdh (wNo_07420).

De novo purine biosynthesis, PRPP + glutamine => IMP (module M00048, complete in this genome)
(1) 5-Phospho-alpha-D-ribose 1-diphosphate + L-Glutamine <=> 5-Phosphoribosylamine. 5-Phosphoribosylamine + Diphosphate + L-Glutamate <=> L-Glutamine + 5-Phospho-alpha-D-ribose 1-diphosphate + H2O (R01072, EC 2.4.2.14). Catalysed by amidophosphoribosyltransferase: purF (wNo_07090).
(2) 5-Phosphoribosylamine <=> 5'-Phosphoribosylglycinamide. ATP + 5-Phosphoribosylamine + Glycine <=> ADP + Orthophosphate + 5'-Phosphoribosylglycinamide (R04144, EC 6.3.4.13). Catalysed by phosphoribosylamine---glycine ligase: purD (wNo_02540).
(3) 5'-Phosphoribosylglycinamide <=> 5'-Phosphoribosyl-N-formylglycinamide. 10-Formyltetrahydrofolate + 5'-Phosphoribosylglycinamide <=> Tetrahydrofolate + 5'-Phosphoribosyl-N-formylglycinamide (R04325, EC 2.1.2.2). Catalysed by phosphoribosylglycinamide formyltransferase 1: wNo_01700.
(4) 5'-Phosphoribosyl-N-formylglycinamide <=> 2-(Formamido)-N1-(5'-phosphoribosyl)acetamidine. ATP + 5'-Phosphoribosyl-N-formylglycinamide + L-Glutamine + H2O <=> ADP + Orthophosphate + 2-(Formamido)-N1-(5'-phosphoribosyl)acetamidine + L-Glutamate (R04463, EC 6.3.5.3). Catalysed by phosphoribosylformylglycinamidine synthase subunit PurQ / glutaminase: wNo_05360; phosphoribosylformylglycinamidine synthase subunit PurSL: wNo_11140.
(5) 2-(Formamido)-N1-(5'-phosphoribosyl)acetamidine <=> Aminoimidazole ribotide. ATP + 2-(Formamido)-N1-(5'-phosphoribosyl)acetamidine <=> ADP + Orthophosphate + Aminoimidazole ribotide (R04208, EC 6.3.3.1). Catalysed by phosphoribosylformylglycinamidine cyclo-ligase: purM (wNo_05410).
(6) Aminoimidazole ribotide <=> 5-Carboxyamino-1-(5-phospho-D-ribosyl)imidazole. ATP + Aminoimidazole ribotide + HCO3- <=> ADP + Orthophosphate + 5-Carboxyamino-1-(5-phospho-D-ribosyl)imidazole (R07404, EC 6.3.4.18). Catalysed by 5-(carboxyamino)imidazole ribonucleotide synthase: purK (wNo_03820).
(7) 5-Carboxyamino-1-(5-phospho-D-ribosyl)imidazole <=> 1-(5-Phospho-D-ribosyl)-5-amino-4-imidazolecarboxylate (R07405, EC 5.4.99.18). Catalysed by 5-(carboxyamino)imidazole ribonucleotide mutase: purE (wNo_06150).
(8) 1-(5-Phospho-D-ribosyl)-5-amino-4-imidazolecarboxylate <=> 1-(5'-Phosphoribosyl)-5-amino-4-(N-succinocarboxamide)-imidazole. ATP + 1-(5-Phospho-D-ribosyl)-5-amino-4-imidazolecarboxylate + L-Aspartate <=> ADP + Orthophosphate + 1-(5'-Phosphoribosyl)-5-amino-4-(N-succinocarboxamide)-imidazole (R04591, EC 6.3.2.6). Catalysed by phosphoribosylaminoimidazole-succinocarboxamide synthase: purC (wNo_05400).
(9) 1-(5'-Phosphoribosyl)-5-amino-4-(N-succinocarboxamide)-imidazole <=> 1-(5'-Phosphoribosyl)-5-amino-4-imidazolecarboxamide. 1-(5'-Phosphoribosyl)-5-amino-4-(N-succinocarboxamide)-imidazole <=> Fumarate + 1-(5'-Phosphoribosyl)-5-amino-4-imidazolecarboxamide (R04559, EC 4.3.2.2). Catalysed by adenylosuccinate lyase: purB (wNo_03540).
(10) 1-(5'-Phosphoribosyl)-5-amino-4-imidazolecarboxamide <=> 1-(5'-Phosphoribosyl)-5-formamido-4-imidazolecarboxamide. 10-Formyltetrahydrofolate + 1-(5'-Phosphoribosyl)-5-amino-4-imidazolecarboxamide <=> Tetrahydrofolate + 1-(5'-Phosphoribosyl)-5-formamido-4-imidazolecarboxamide (R04560, EC 2.1.2.3). Catalysed by phosphoribosylaminoimidazolecarboxamide formyltransferase / IMP cyclohydrolase: purH (wNo_02490).
(11) 1-(5'-Phosphoribosyl)-5-formamido-4-imidazolecarboxamide <=> IMP. IMP + H2O <=> 1-(5'-Phosphoribosyl)-5-formamido-4-imidazolecarboxamide (R01127, EC 3.5.4.10). Catalysed by phosphoribosylaminoimidazolecarboxamide formyltransferase / IMP cyclohydrolase: purH.

Deoxyribonucleotide biosynthesis, ADP/GDP/CDP/UDP => dATP/dGTP/dCTP/dUTP (module M00053, complete in this genome)
(1) ADP <=> dADP. dADP + Thioredoxin disulfide + H2O <=> Thioredoxin + ADP (R02017, EC 1.17.4.1). Catalysed by ribonucleoside-diphosphate reductase alpha chain: nrdA (wNo_08080); ribonucleoside-diphosphate reductase beta chain: nrdB (wNo_00820).
(2) dADP <=> dATP. ATP + dADP <=> ADP + dATP (R01137, EC 2.7.4.6). Catalysed by nucleoside-diphosphate kinase: ndk (wNo_04090).
(3) New starting compound: GDP <=> dGDP. dGDP + Thioredoxin disulfide + H2O <=> GDP + Thioredoxin (R02019, EC 1.17.4.1). Catalysed by ribonucleoside-diphosphate reductase alpha chain: nrdA; ribonucleoside-diphosphate reductase beta chain: nrdB.
(4) dGDP <=> dGTP. ATP + dGDP <=> ADP + dGTP (R01857, EC 2.7.4.6). Catalysed by nucleoside-diphosphate kinase: ndk.
(5) New starting compound: CDP <=> dCDP. dCDP + Thioredoxin disulfide + H2O <=> Thioredoxin + CDP (R02024, EC 1.17.4.1). Catalysed by ribonucleoside-diphosphate reductase alpha chain: nrdA; ribonucleoside-diphosphate reductase beta chain: nrdB.
(6) dCDP <=> dCTP. ATP + dCDP <=> ADP + dCTP (R02326, EC 2.7.4.6). Catalysed by nucleoside-diphosphate kinase: ndk.
(7) New starting compound: UDP <=> dUDP. dUDP + Thioredoxin disulfide + H2O <=> Thioredoxin + UDP (R02018, EC 1.17.4.1). Catalysed by ribonucleoside-diphosphate reductase alpha chain: nrdA; ribonucleoside-diphosphate reductase beta chain: nrdB.
(8) dUDP <=> dUTP. ATP + dUDP <=> ADP + dUTP (R02331, EC 2.7.4.6). Catalysed by nucleoside-diphosphate kinase: ndk.

Pyrimidine deoxyribonucleotide biosynthesis, UDP => dTTP (module M00938, complete in this genome)
(1) UDP <=> dUDP. Reaction R02018 (nrdA, nrdB), as in step 7 of module M00053.
(2) dUDP <=> dUTP. Reaction R02331 (ndk), as in step 8 of module M00053.
(3) dUTP <=> dUMP. dUTP + H2O <=> dUMP + Diphosphate (R02100, EC 3.6.1.23). Catalysed by dUTP diphosphatase: dut (wNo_00080).
(4) dUMP <=> dTMP. 5,10-Methylenetetrahydrofolate + dUMP + NADPH + H+ <=> Tetrahydrofolate + dTMP + NADP+ (R06613, EC 2.1.1.148). Catalysed by thymidylate synthase (FAD): thyX (wNo_04220).
(5) dTMP <=> dTDP. ATP + dTMP <=> ADP + dTDP (R02094, EC 2.7.4.9). Catalysed by dTMP kinase: tmk (wNo_05170).
(6) dTDP <=> dTTP. ATP + dTDP <=> ADP + dTTP (R02093, EC 2.7.4.6). Catalysed by nucleoside-diphosphate kinase: ndk.

Guanine ribonucleotide biosynthesis, IMP => GDP,GTP (module M00050, complete in this genome)
(1) IMP <=> Xanthosine 5'-phosphate. IMP + NAD+ + H2O <=> Xanthosine 5'-phosphate + NADH + H+ (R01130, EC 1.1.1.205). Catalysed by IMP dehydrogenase: guaB (wNo_01950).
(2) Xanthosine 5'-phosphate <=> GMP. ATP + Xanthosine 5'-phosphate + Ammonia <=> AMP + Diphosphate + GMP (R01230, EC 6.3.5.2). Catalysed by GMP synthase (glutamine-hydrolysing): guaA (wNo_01580). Alternatively: ATP + Xanthosine 5'-phosphate + L-Glutamine + H2O <=> AMP + Diphosphate + GMP + L-Glutamate (R01231, EC 6.3.5.2). Catalysed by GMP synthase (glutamine-hydrolysing): guaA.
(3) GMP <=> GDP. ATP + GMP <=> ADP + GDP (R00332, EC 2.7.4.8). Catalysed by guanylate kinase: gmk (wNo_02310).
(4) GDP <=> GTP. ATP + GDP <=> ADP + GTP (R00330, EC 2.7.4.6). Catalysed by nucleoside-diphosphate kinase: ndk.

Pyrimidine ribonucleotide biosynthesis, UMP => UDP/UTP,CDP/CTP (module M00052, complete in this genome)
(1) UMP <=> UDP. ATP + UMP <=> ADP + UDP (R00158, EC 2.7.4.22). Catalysed by uridylate kinase: pyrH (wNo_08930).
(2) UDP <=> UTP. ATP + UDP <=> ADP + UTP (R00156, EC 2.7.4.6). Catalysed by nucleoside-diphosphate kinase: ndk.
(3) UTP <=> CTP. ATP + UTP + Ammonia <=> ADP + Orthophosphate + CTP (R00571, EC 6.3.4.2). Catalysed by CTP synthase: pyrG (wNo_08840). Alternatively: ATP + UTP + L-Glutamine + H2O <=> ADP + Orthophosphate + CTP + L-Glutamate (R00573, EC 6.3.4.2). Catalysed by CTP synthase: pyrG.
(4) CTP <=> CDP. ATP + CDP <=> ADP + CTP (R00570, EC 2.7.4.6). Catalysed by nucleoside-diphosphate kinase: ndk.

Adenine ribonucleotide biosynthesis, IMP => ADP,ATP (module M00049, complete in this genome)
(1) IMP <=> N6-(1,2-Dicarboxyethyl)-AMP. GTP + IMP + L-Aspartate <=> GDP + Orthophosphate + N6-(1,2-Dicarboxyethyl)-AMP (R01135, EC 6.3.4.4). Catalysed by adenylosuccinate synthase: purA (wNo_00680).
(2) N6-(1,2-Dicarboxyethyl)-AMP <=> AMP. N6-(1,2-Dicarboxyethyl)-AMP <=> Fumarate + AMP (R01083, EC 4.3.2.2). Catalysed by adenylosuccinate lyase: purB.
(3) AMP <=> ADP. ATP + AMP <=> 2 ADP (R00127, EC 2.7.4.3). Catalysed by adenylate kinase: adk (wNo_08420).
(4) ADP <=> ATP. ATP + NDP <=> ADP + Nucleoside triphosphate (R00331, EC 2.7.4.6). Catalysed by nucleoside-diphosphate kinase: ndk.

Lipoic acid biosynthesis, plants and bacteria, octanoyl-ACP => dihydrolipoyl-E2/H (module M00881, complete in this genome)
(1) Octanoyl-[acp] <=> [Lipoyl-carrier protein E2]-N6-octanoyl-L-lysine. Octanoyl-[acp] + Lipoyl-carrier protein E2 <=> [Lipoyl-carrier protein E2]-N6-octanoyl-L-lysine + Acyl-carrier protein (R12427, EC 2.3.1.181). Catalysed by lipoyl(octanoyl) transferase: lipB (wNo_03470).
(2) [Lipoyl-carrier protein E2]-N6-octanoyl-L-lysine <=> Enzyme N6-(dihydrolipoyl)lysine. [Lipoyl-carrier protein E2]-N6-octanoyl-L-lysine + [Fe-S] cluster scaffold protein carrying a [4Fe-4S]2+ cluster + 2 S-Adenosyl-L-methionine + 2 Reduced [2Fe-2S] ferredoxin + 8 H+ <=> Enzyme N6-(dihydrolipoyl)lysine + [Fe-S] cluster scaffold protein + 2 Hydrogen sulfide + 4 Fe2+ + 2 L-Methionine + 2 5'-Deoxyadenosine + 2 Oxidized [2Fe-2S] ferredoxin (R12423, EC 2.8.1.8). Catalysed by lipoyl synthase: lipA (wNo_11020).
(3) From the substrate of step 1: Octanoyl-[acp] <=> [Glycine cleavage system H]-N6-octanoyl-L-lysine. Octanoyl-[acp] + Glycine cleavage system H <=> [Glycine cleavage system H]-N6-octanoyl-L-lysine + Acyl-carrier protein (R12428, EC 2.3.1.181). Catalysed by lipoyl(octanoyl) transferase: lipB.
(4) [Glycine cleavage system H]-N6-octanoyl-L-lysine <=> Dihydrolipoylprotein. [Glycine cleavage system H]-N6-octanoyl-L-lysine + [Fe-S] cluster scaffold protein carrying a [4Fe-4S]2+ cluster + 2 S-Adenosyl-L-methionine + 2 Reduced [2Fe-2S] ferredoxin + 8 H+ <=> Dihydrolipoylprotein + [Fe-S] cluster scaffold protein + 2 Hydrogen sulfide + 4 Fe2+ + 2 L-Methionine + 2 5'-Deoxyadenosine + 2 Oxidized [2Fe-2S] ferredoxin (R12424, EC 2.8.1.8). Catalysed by lipoyl synthase: lipA.

Phosphatidylethanolamine (PE) biosynthesis, PA => PS => PE (module M00093, complete in this genome)
(1) Phosphatidate <=> CDP-diacylglycerol. CTP + Phosphatidate <=> Diphosphate + CDP-diacylglycerol (R01799, EC 2.7.7.41). Catalysed by phosphatidate cytidylyltransferase: cdsA (wNo_00960).
(2) CDP-diacylglycerol <=> Phosphatidylserine. CDP-diacylglycerol + L-Serine <=> CMP + Phosphatidylserine (R01800, EC 2.7.8.8). Catalysed by CDP-diacylglycerol---serine O-phosphatidyltransferase: wNo_07800.
(3) Phosphatidylserine <=> Phosphatidylethanolamine. Phosphatidylserine <=> Phosphatidylethanolamine + CO2 (R02055, EC 4.1.1.65). Catalysed by phosphatidylserine decarboxylase: psd (wNo_07810).

Glutathione biosynthesis, glutamate => glutathione (module M00118, complete in this genome)
(1) L-Glutamate <=> gamma-L-Glutamyl-L-cysteine. ATP + L-Glutamate + L-Cysteine <=> ADP + Orthophosphate + gamma-L-Glutamyl-L-cysteine (R00894, EC 6.3.2.2). Catalysed by glutamate---cysteine ligase: wNo_04140.
(2) gamma-L-Glutamyl-L-cysteine <=> Glutathione. ATP + gamma-L-Glutamyl-L-cysteine + Glycine <=> ADP + Orthophosphate + Glutathione (R00497, EC 6.3.2.3). Catalysed by glutathione synthase: gshB (wNo_05230).

CAM (Crassulacean acid metabolism), light (module M00169, complete in this genome)
(1) (S)-Malate <=> Pyruvate + CO2. (S)-Malate + NADP+ <=> Pyruvate + CO2 + NADPH + H+ (R00216, EC 1.1.1.40). Catalysed by malate dehydrogenase (oxaloacetate-decarboxylating)(NADP+): maeB (wNo_08620).
(2) Pyruvate <=> Phosphoenolpyruvate. ATP + Pyruvate + Orthophosphate <=> AMP + Phosphoenolpyruvate + Diphosphate (R00206, EC 2.7.9.1). Catalysed by pyruvate, orthophosphate dikinase: ppdK (wNo_08570).

Proline degradation, proline => glutamate (module M00970, complete in this genome)
(1) L-Proline <=> (S)-1-Pyrroline-5-carboxylate. L-Proline + Quinone <=> (S)-1-Pyrroline-5-carboxylate + Hydroquinone (R01253, EC 1.5.5.2). Catalysed by RHH-type transcriptional regulator, proline utilization regulon repressor / proline dehydrogenase / delta 1-pyrroline-5-carboxylate dehydrogenase: putA (wNo_06480).
(2) (S)-1-Pyrroline-5-carboxylate <=> L-Glutamate 5-semialdehyde. L-Glutamate 5-semialdehyde <=> (S)-1-Pyrroline-5-carboxylate + H2O (R03314). Non-enzymatic.
(3) L-Glutamate 5-semialdehyde <=> L-Glutamate. L-Glutamate 5-semialdehyde + NADP+ + H2O <=> L-Glutamate + NADPH + H+ (R13148, EC 1.2.1.88). Catalysed by RHH-type transcriptional regulator, proline utilization regulon repressor / proline dehydrogenase / delta 1-pyrroline-5-carboxylate dehydrogenase: putA.

Reductive pentose phosphate cycle (Calvin cycle) (module M00165, partly present)
(1) CO2 + D-Ribulose 1,5-bisphosphate <=> 3-Phospho-D-glycerate. Reaction R00024. No gene is listed for this step.
(2) 3-Phospho-D-glycerate <=> 3-Phospho-D-glyceroyl phosphate. ATP + 3-Phospho-D-glycerate <=> ADP + 3-Phospho-D-glyceroyl phosphate (R01512, EC 2.7.2.3). Catalysed by phosphoglycerate kinase: pgk (wNo_04930).
(3) 3-Phospho-D-glyceroyl phosphate <=> D-Glyceraldehyde 3-phosphate. D-Glyceraldehyde 3-phosphate + Orthophosphate + NAD+ <=> 3-Phospho-D-glyceroyl phosphate + NADH + H+ (R01061, EC 1.2.1.12). Catalysed by glyceraldehyde 3-phosphate dehydrogenase (phosphorylating): gap (wNo_09940).
(4) D-Glyceraldehyde 3-phosphate <=> Glycerone phosphate (R01015, EC 5.3.1.1). Catalysed by triosephosphate isomerase (TIM): tpiA (wNo_01970).
(5) D-Glyceraldehyde 3-phosphate + Glycerone phosphate <=> D-Fructose 1,6-bisphosphate. D-Fructose 1,6-bisphosphate <=> Glycerone phosphate + D-Glyceraldehyde 3-phosphate (R01068, EC 4.1.2.13). Catalysed by fructose-bisphosphate aldolase, class I: fba (wNo_06390).
(6) D-Fructose 1,6-bisphosphate <=> D-Fructose 6-phosphate. D-Fructose 1,6-bisphosphate + H2O <=> D-Fructose 6-phosphate + Orthophosphate (R00762, EC 3.1.3.11). Catalysed by fructose-1,6-bisphosphatase II: glpX (wNo_00500).
(7) D-Fructose 6-phosphate + D-Glyceraldehyde 3-phosphate <=> D-Erythrose 4-phosphate + D-Xylulose 5-phosphate (R01067, EC 2.2.1.1). Catalysed by transketolase: tkt (wNo_11070).
(8) D-Erythrose 4-phosphate + Glycerone phosphate <=> Sedoheptulose 1,7-bisphosphate. Sedoheptulose 1,7-bisphosphate <=> Glycerone phosphate + D-Erythrose 4-phosphate (R01829, EC 4.1.2.13). Catalysed by fructose-bisphosphate aldolase, class I: fba.
(9) From the product of step 7: D-Erythrose 4-phosphate + D-Fructose 6-phosphate <=> Sedoheptulose 7-phosphate + D-Glyceraldehyde 3-phosphate. Sedoheptulose 7-phosphate + D-Glyceraldehyde 3-phosphate <=> D-Erythrose 4-phosphate + D-Fructose 6-phosphate (R08575, EC 2.2.1.2). Catalysed by transaldolase: wNo_08170.
(10) From the product of step 8: Sedoheptulose 1,7-bisphosphate <=> Sedoheptulose 7-phosphate. Reaction R01845. No gene is listed for this step.
(11) Sedoheptulose 7-phosphate + D-Glyceraldehyde 3-phosphate <=> D-Ribose 5-phosphate + D-Xylulose 5-phosphate (R01641, EC 2.2.1.1). Catalysed by transketolase: tkt.
(12) D-Ribose 5-phosphate <=> D-Ribulose 5-phosphate. Reaction R01056. No gene is listed for this step.
(13) From the product of step 11: D-Xylulose 5-phosphate <=> D-Ribulose 5-phosphate. D-Ribulose 5-phosphate <=> D-Xylulose 5-phosphate (R01529, EC 5.1.3.1). Catalysed by ribulose-phosphate 3-epimerase: rpe (wNo_04900).
(14) D-Ribulose 5-phosphate <=> D-Ribulose 1,5-bisphosphate. Reaction R01523. No gene is listed for this step.

Lysine biosynthesis, succinyl-DAP pathway, aspartate => lysine (module M00016, partly present)
(1) L-Aspartate <=> 4-Phospho-L-aspartate. ATP + L-Aspartate <=> ADP + 4-Phospho-L-aspartate (R00480, EC 2.7.2.4). Catalysed by aspartate kinase: lysC (wNo_05200).
(2) 4-Phospho-L-aspartate <=> L-Aspartate 4-semialdehyde. L-Aspartate 4-semialdehyde + Orthophosphate + NADP+ <=> 4-Phospho-L-aspartate + NADPH + H+ (R02291, EC 1.2.1.11). Catalysed by aspartate-semialdehyde dehydrogenase: asd (wNo_03830).
(3) L-Aspartate 4-semialdehyde <=> (2S,4S)-4-Hydroxy-2,3,4,5-tetrahydrodipicolinate. L-Aspartate 4-semialdehyde + Pyruvate <=> (2S,4S)-4-Hydroxy-2,3,4,5-tetrahydrodipicolinate + H2O (R10147, EC 4.3.3.7). Catalysed by 4-hydroxy-tetrahydrodipicolinate synthase: dapA (wNo_04740).
(4) (2S,4S)-4-Hydroxy-2,3,4,5-tetrahydrodipicolinate <=> 2,3,4,5-Tetrahydrodipicolinate. 2,3,4,5-Tetrahydrodipicolinate + NAD+ + H2O <=> (2S,4S)-4-Hydroxy-2,3,4,5-tetrahydrodipicolinate + NADH + H+ (R04198, EC 1.17.1.8). Catalysed by 4-hydroxy-tetrahydrodipicolinate reductase: dapB (wNo_00210). Alternatively: 2,3,4,5-Tetrahydrodipicolinate + NADP+ + H2O <=> (2S,4S)-4-Hydroxy-2,3,4,5-tetrahydrodipicolinate + NADPH + H+ (R04199, EC 1.17.1.8). Catalysed by 4-hydroxy-tetrahydrodipicolinate reductase: dapB.
(5) 2,3,4,5-Tetrahydrodipicolinate <=> N-Succinyl-2-L-amino-6-oxoheptanedioate. Succinyl-CoA + 2,3,4,5-Tetrahydrodipicolinate + H2O <=> CoA + N-Succinyl-2-L-amino-6-oxoheptanedioate (R04365, EC 2.3.1.117). Catalysed by 2,3,4,5-tetrahydropyridine-2,6-dicarboxylate N-succinyltransferase: dapD (wNo_02270).
